iPC815 (SBRG/bigg_models_data): Outer Membrane
Organism: an organism or community that the file does not name
33 reactions and 8 genes.

1. 1;4-alpha-D-glucan transport via diffusion (extracellular to periplasm) irreversible, EC 2.4.1.161
   1;4-alpha-D-glucan [extracellular] -> 1;4-alpha-D-glucan [periplasm]
   Genes: YPO3711

2. N-acetylneuraminate transport via diffusion (extracellular to periplasm)
   N-Acetylneuraminate [extracellular] <-> N-Acetylneuraminate [periplasm]
   Genes: YPO1222

3. adenosine transport via diffusion (extracellular to periplasm)
   Adenosine [extracellular] <-> Adenosine [periplasm]

4. Adenosylcobalimin transport via ton system (extermal)
   Adenosylcobalamin [extracellular] + H+ [periplasm] -> Adenosylcobalamin [periplasm] + H+ [cytosol]
   Genes: (YPO2193) and (YPO0683) and (YPO0682)

5. Cobinamide transport via ton system (extermal)
   H+ [periplasm] + Cobinamide [extracellular] -> H+ [cytosol] + Cobinamide [periplasm]

6. Cob(1)alamin transport via ton system (extermal)
   Cob(I)alamin [extracellular] + H+ [periplasm] -> H+ [cytosol] + Cob(I)alamin [periplasm]

7. Coprogen transport via ton system (extracellular)
   H+ [periplasm] + coprogen [extracellular] -> H+ [cytosol] + coprogen [periplasm]
   Genes: (YPO2193) and (YPO0683) and (YPO0682)

8. deoxyadenosine transport via diffusion (extracellular to periplasm)
   Deoxyadenosine [extracellular] <-> Deoxyadenosine [periplasm]

9. deoxycytidine transport via diffusion (extracellular to periplasm)
   Deoxycytidine [extracellular] <-> Deoxycytidine [periplasm]

10. Fatty acid (dodecanoate) transport via facilitated irreversible diffusion (extracellular to periplasm)
   Dodecanoate (n-C12:0) [extracellular] -> Dodecanoate (n-C12:0) [periplasm]
   Genes: YPO2744

11. deoxyuridine transport via diffusion (extracellular to periplasm)
   Deoxyuridine [extracellular] <-> Deoxyuridine [periplasm]

12. ferric-dicitrate transport via ton system (extracellular)
   H+ [periplasm] + Fe(III)dicitrate [extracellular] -> H+ [cytosol] + Fe(III)dicitrate [periplasm]
   Genes: (YPO3910) and ((YPO2193) and (YPO0683) and (YPO0682))

13. ferric 2;3-dihydroxybenzoylserine transport via ton system (extracellular)
   H+ [periplasm] + ferric 2;3-dihydroxybenzoylserine [extracellular] -> H+ [cytosol] + ferric 2;3-dihydroxybenzoylserine [periplasm]
   Genes: (YPO2193) and (YPO0683) and (YPO0682)

14. Fe(III)hydroxamine transport via ton system (extracellular)
   Fe(III)hydroxamate [extracellular] + H+ [periplasm] -> Fe(III)hydroxamate [periplasm] + H+ [cytosol]
   Genes: (YPO2193) and (YPO0683) and (YPO0682)

15. ferrichrome transport via ton system (extracellular)
   Ferrichrome [extracellular] + H+ [periplasm] -> H+ [cytosol] + Ferrichrome [periplasm]
   Genes: (YPO2193) and (YPO0683) and (YPO0682)

16. Fe-enterobactin transport via ton system (extracellular)
   H+ [periplasm] + Fe-enterobactin [extracellular] -> Fe-enterobactin [periplasm] + H+ [cytosol]
   Genes: (YPO2193) and (YPO0683) and (YPO0682)

17. ferroxamine transport via ton system (extracellular)
   H+ [periplasm] + ferroxamine [extracellular] -> H+ [cytosol] + ferroxamine [periplasm]
   Genes: (YPO2193) and (YPO0683) and (YPO0682)

18. D-glucoseMaltotriose transport via diffusion (extracellular to periplasm) irreversible
   D-Glucose [extracellular] -> D-Glucose [periplasm]
   Genes: YPO3711

19. H2O transport via diffusion (extracellular to periplasm)
   H2O [extracellular] <-> H2O [periplasm]
   Genes: (YPO1222) or (YPO1435)

20. Hexadecanoate transport via facilitated irreversible diffusion (extracellular to periplasm)
   Hexadecanoate (n-C16:0) [extracellular] -> Hexadecanoate (n-C16:0) [periplasm]
   Genes: YPO2744

21. Hexadecenoate transport via facilitated irreversible diffusion (extracellular to periplasm)
   Hexadecenoate (n-C16:1) [extracellular] -> Hexadecenoate (n-C16:1) [periplasm]
   Genes: YPO2744

22. maltohexaose transport via diffusion (extracellular to periplasm) irreversible
   Maltohexaose [extracellular] -> Maltohexaose [periplasm]
   Genes: YPO3711

23. maltopentaoseMaltotriose transport via diffusion (extracellular to periplasm) irreversible
   Maltopentaose [extracellular] -> Maltopentaose [periplasm]
   Genes: YPO3711

24. maltoseMaltotriose transport via diffusion (extracellular to periplasm) irreversible
   Maltose [extracellular] -> Maltose [periplasm]
   Genes: YPO3711

25. Maltotriose transport via diffusion (extracellular to periplasm) irreversible
   Maltotriose [extracellular] -> Maltotriose [periplasm]
   Genes: YPO3711

26. maltotetraoseMaltotriose transport via diffusion (extracellular to periplasm) irreversible
   Maltotetraose [extracellular] -> Maltotetraose [periplasm]
   Genes: YPO3711

27. myo-inositol phosphate transport via diffusion (extracellular to periplasm)
   myo-Inositol hexakisphosphate [extracellular] -> myo-Inositol hexakisphosphate [periplasm]

28. Octadecanoate transport via facilitated irreversible diffusion (extracellular to periplasm)
   octadecanoate (n-C18:0) [extracellular] -> octadecanoate (n-C18:0) [periplasm]
   Genes: YPO2744

29. Octadecenoate (n-C18:1) transport via facilitated irreversible diffusion (extracellular to periplasm)
   octadecenoate (n-C18:1) [extracellular] -> octadecenoate (n-C18:1) [periplasm]
   Genes: YPO2744

30. protoheme transport irreversible out via diffusion (periplasm to extracellular)
   Protoheme [periplasm] -> Protoheme [extracellular]

31. Tetradecanoate transport via facilitated irreversible diffusion (extracellular to periplasm)
   tetradecanoate (n-C14:0) [extracellular] -> tetradecanoate (n-C14:0) [periplasm]
   Genes: YPO2744

32. Tetradecenoate transport via facilitated irreversible diffusion (extracellular to periplasm)
   tetradecenoate (n-C14:1) [extracellular] -> tetradecenoate (n-C14:1) [periplasm]
   Genes: YPO2744

33. uridine transport via diffusion (extracellular to periplasm)
   Uridine [extracellular] <-> Uridine [periplasm]

Genes: YPO3711, YPO1222, YPO2193, YPO0683, YPO0682, YPO2744, YPO3910, YPO1435